AGORA2 Enterococcus faecium 505: Glycine, serine, alanine, and threonine metabolism
Organism: Enterococcus faecium 505
10 reactions and 16 genes.

1. aspartate-semialdehyde dehydrogenase, EC 1.2.1.11
   L-Aspartate 4-semialdehyde + NADP+ + phosphate <-> 4-Phospho-L-aspartate + H+ + NADPH  (cytosol)
   Genes: 1134806.3.1135_2.peg

2. aspartate kinase, EC 2.7.2.4
   L-aspartate + ATP <-> 4-Phospho-L-aspartate + ADP  (cytosol)
   Genes: 1134806.3.1136.peg

3. choline dehydrogenase, EC 1.1.1.-, 1.1.1.1
   Choline + NAD+ -> betaine aldehyde + H+ + NADH  (cytosol)
   Genes: WP_002374227.1 or HMPREF1348_RS12015 or WP_025478510.1 or WP_002373847.1 or WP_025478432.1

4. L-Serine hydro-lyase (adding homocysteine)
   Hydrogen sulfide + L-serine -> L-cysteine + H2O  (cytosol)
   Genes: HMPREF1348_RS08655

5. glycine cleavage complex, EC 2.1.2.10
   S-Aminomethyldihydrolipoylprotein + 5,6,7,8-Tetrahydrofolate -> Dihydrolipolprotein + 5,10-Methylenetetrahydrofolate + Ammonium  (cytosol)
   Genes: (HMPREF1348_RS14320 and unknown gene) or (WP_002374419.1 or HMPREF1348_RS12455)

6. glycine-cleavage complex, EC 1.8.1.4
   Dihydrolipolprotein + NAD+ -> H+ + Lipoylprotein + NADH  (cytosol)
   Genes: (HMPREF1348_RS14320 and unknown gene) or (HMPREF1348_RS14320 and unknown genes

7. Glycine Hydroxymethyltransferase, Reversible, EC 2.1.2.1
   L-serine + 5,6,7,8-Tetrahydrofolate <-> Glycine + H2O + 5,10-Methylenetetrahydrofolate  (cytosol)
   Genes: 1134806.3.2104.peg

8. glycine C-acetyltransferase, EC 2.3.1.29
   Acetyl-CoA + Glycine <-> L-2-amino-3-oxobutanoic acid + CoA  (cytosol)
   Genes: 1134806.3.168_4.peg

9. 3-Phospho-D-glycerateNAD+ 2-oxidoreductase, EC 1.1.1.95
   3-Phospho-D-glycerate + NAD+ <-> 3-phosphonatooxypyruvate(3-) + H+ + NADH  (cytosol)
   Genes: 1134806.3.2144.peg or 1134806.3.2419.peg

10. L-threonine dehydrogenase, EC 1.1.1.103
   NAD+ + L-threonine -> L-2-amino-3-oxobutanoic acid + H+ + NADH  (cytosol)
   Genes: 1134806.3.169.peg

Genes: 1134806.3.1135_2.peg, 1134806.3.1136.peg, WP_002374227.1, HMPREF1348_RS12015, WP_025478510.1, WP_002373847.1, WP_025478432.1, HMPREF1348_RS08655, HMPREF1348_RS14320, WP_002374419.1, HMPREF1348_RS12455, 1134806.3.2104.peg, 1134806.3.168_4.peg, 1134806.3.2144.peg, 1134806.3.2419.peg, 1134806.3.169.peg